Amino Acid Metabolism in an organism or community that the file does not name
Subsystem of SRR9222355.asm1 (Gibbons-Lab/2021_microbiome_course_data), a genome-scale metabolic model of an organism or community that the file does not name. It holds 35 reactions and 17 genes.
The model file names no subsystems; reactions are grouped by the subsystem or pathway that their identifiers have in BiGG, VMH, KEGG or MetaCyc, so a group may be only a fragment of its pathway.

1. 2 methylbutanal dehydrogenase acid forming (2MBALDH)
   2 methylbutyraldehyde + H2O + NAD+ <=> 2 methyl butanoic acid + 2 H+ + NADH  (cytosol)

2. O3-Acetyl-L-serine acetate-lyase (adding hydrogen sulfide) (ACSERHS)
   O-Acetyl-L-serine + Reduced thioredoxin + Thiosulfate => Acetate + L-Cysteine + Sulfite + Oxidized thioredoxin + H+  (cytosol)
   Genes: k79_101_43

3. Aspartate transaminase (ASPTA4)
   2-Oxoglutarate + L-Cysteine => L-Glutamate + Mercaptopyruvate  (cytosol)
   Genes: k79_41_50

4. Acetyldiaminopimelate transaminase (ADPTA)
   2-Oxoglutarate + N6 Acetyl LL 2 6 diaminoheptanedioate + H+ <=> N Acetyl L 2 amino 6 oxopimelate + L-Glutamate  (cytosol)

5. Aminopeptidase (AMPEP5)
   Ala L glu L + H2O <=> L-Alanine + L-Glutamate  (cytosol)
   Genes: k79_57_37

6. Aminopeptidase (AMPEP13)
   Ala L asp L + H2O <=> L-Alanine + L-Aspartate  (cytosol)
   Genes: k79_57_37

7. Aminopeptidase (AMPEP14)
   H2O + H+ + Met L ala L C8H16N2O3S <=> L-Alanine + L-Methionine  (cytosol)
   Genes: k79_57_37

8. Aminopeptidase (AMPEP10)
   Gly asp L + H2O <=> L-Aspartate + Glycine  (cytosol)
   Genes: k79_57_37

9. L-Aspartate 2-oxoglutarate aminotransferase (LASP2OA)
   L-Arogenate + Oxaloacetate <=> L-Aspartate + Prephenate + H+  (cytosol)
   Genes: k79_50_60

10. Aminopeptidase (AMPEP1)
   Gly asn L + H2O <=> L-Asparagine + Glycine  (cytosol)
   Genes: k79_57_37

11. Aminopeptidase (AMPEP8)
   Gly glu L + H2O <=> L-Glutamate + Glycine  (cytosol)
   Genes: k79_57_37

12. Ornithine transacetylase (ORNTAC), EC 2.3.1.35
   N2-Acetyl-L-ornithine + L-Glutamate <=> N-Acetyl-L-glutamate + Ornithine  (cytosol)

13. Ornithine carbamoyltransferase (OCBT_2)
   Carbamoyl phosphate + Ornithine <=> L-Citrulline + H+ + Phosphate  (cytosol)

14. Aminopeptidase (AMPEP11)
   Gly pro L C7H12N2O3 + H2O => Glycine + H+ + L-Proline  (cytosol)
   Genes: k79_57_37

15. Aminopeptidase (AMPEP15)
   H2O + Proline-histidine-glutamine tripeptide => L-Glutamate + L-Histidine + L-Proline  (cytosol)
   Genes: k79_57_37

16. Aminopeptidase (AMPEP18)
   H2O + Serine-glutamine-glycine tripeptide => L-Glutamate + Glycine + L-Serine  (cytosol)
   Genes: k79_57_37

17. Aspartate-semialdehyde dehydrogenase (ASAD_1)
   4-Phospho-L-aspartate + NADPH + H+ <=> L-Aspartate 4-semialdehyde + NADP+ + Phosphate  (cytosol)
   Genes: k79_50_97

18. Carbamoyl-phosphate synthase (glutamine-hydrolysing) (CBPS_1)
   2 ATP + L-Glutamine + H2O + Bicarbonate => 2 ADP + Carbamoyl phosphate + L-Glutamate + 2 H+ + Phosphate  (cytosol)
   Genes: k79_53_27 and k79_53_28

19. 3-deoxy-D-arabino-heptulosonate 7-phosphate synthetase (DDPA_1)
   D-Erythrose 4-phosphate + H2O + Phosphoenolpyruvate => 2-Dehydro-3-deoxy-D-arabino-heptonate 7-phosphate + Phosphate  (cytosol)
   Genes: k79_85_44

20. 3-dehydroquinate synthase (DHQS_2)
   2-Dehydro-3-deoxy-D-arabino-heptonate 7-phosphate => 3-Dehydroquinate + Phosphate  (cytosol)
   Genes: k79_85_95

21. Histidinol-phosphatase (HISTP_1)
   H2O + L-Histidinol phosphate => L-Histidinol + Phosphate  (cytosol)
   Genes: k79_57_2

22. Pyridoxal-5-phosphate synthase (PLPS)
   Glyceraldehyde 3-phosphate + L-Glutamine + Alpha-D-Ribose 5-phosphate => L-Glutamate + 3 H2O + H+ + Phosphate + Pyridoxal 5'-phosphate  (cytosol)
   Genes: k79_99_52 and k79_99_53

23. Pyridoxal-5-phosphate synthase (PLPS_1)
   Glyceraldehyde 3-phosphate + L-Glutamine + D-Ribulose 5-phosphate => L-Glutamate + 3 H2O + H+ + Phosphate + Pyridoxal 5'-phosphate  (cytosol)
   Genes: k79_99_52 and k79_99_53

24. 2 oxobutanoyl coa phosphotransacetylation (PTAILE)
   2-Methylbutanoyl-CoA + Phosphate => 2 methylbutanoyl p + CoA  (cytosol)
   Genes: k79_91_28

25. 2 methylbutanoyl p acyl kinase (ACKILE)
   2 methylbutanoyl p + ADP => 2 methyl butanoic acid + ATP  (cytosol)
   Genes: k79_97_87

26. Isovaleryl coa phosphotransacetylation (PTALEU)
   Isovaleryl-CoA + Phosphate => CoA + Isovaleryl phosphate  (cytosol)
   Genes: k79_91_28

27. Isovaleryl p acyl kinase (ACKLEU)
   ADP + Isovaleryl phosphate => 3 methylbutanoic acid + ATP  (cytosol)
   Genes: k79_97_87

28. Isobutyryl phosphotransacetylase (PTAVAL)
   Isobutyryl-CoA + Phosphate => CoA + Isobutyryl phosphate  (cytosol)
   Genes: k79_91_28

29. Isobutyryl p acyl kinase (ACKVAL)
   ADP + Isobutyryl phosphate => 2 methylpropanoic acid + ATP  (cytosol)
   Genes: k79_97_87

30. 2 methylpropanoic acid transport H symport (2MPAt6)
   2 methylpropanoic acid [cytosol] + H+ [cytosol] <=> 2 methylpropanoic acid [extracellular space] + H+ [extracellular space]

31. Shikimate kinase (SHKK_1)
   ATP + Shikimate => ADP + Shikimate 5-phosphate + H+  (cytosol)
   Genes: k79_78_98

32. 3-phosphoshikimate 1-carboxyvinyltransferase (PSCVT_1)
   Phosphoenolpyruvate + Shikimate 5-phosphate <=> 5-O-(1-Carboxyvinyl)-3-phosphoshikimate + Phosphate  (cytosol)
   Genes: k79_85_94

33. Chorismate synthase (CHORS_1)
   5-O-(1-Carboxyvinyl)-3-phosphoshikimate => Chorismate + Phosphate  (cytosol)
   Genes: k79_85_96

34. Phenylpyruvate oxidation chemical (PHPYROX)
   O2 + Phenylpyruvate => Benzaldehyde + H+ + Oxalate  (cytosol)

35. Phosphoserine:homoserine phosphotransferase (STPT1)
   L-Homoserine + O-Phospho-L-serine => O-Phospho-L-homoserine + L-Serine  (cytosol)